Fatty Acid Metabolism in an organism or community that the file does not name
Subsystem of SRR9220275.asm1 (Gibbons-Lab/2021_microbiome_course_data), a genome-scale metabolic model of an organism or community that the file does not name. It holds 8 reactions and 1 gene.
The model file names no subsystems; reactions are grouped by the subsystem or pathway that their identifiers have in BiGG, VMH, KEGG or MetaCyc, so a group may be only a fragment of its pathway.

1. Acyl CoA dehydrogenase  cis tetradec 7 enoyl CoA
   FAD + Tetradecenoyl-CoA (n-C14:1CoA) ⇌ FADH2 + Trans cis tetradeca 2 7 dienoyl CoA  (cytosol)

2. Fatty acid  CoA ligase  hexanoate
   ATP + CoA + Hexanoate (n-C6:0) → AMP + Hexanoyl-CoA (n-C6:0CoA) + Diphosphate  (cytosol)

3. FAO11
   ATP + 8 CoA + 6 FAD + 7 H2O + Hexadecenoate (n-C16:1) + 7 NAD+ → 8 Acetyl-CoA + AMP + 6 FADH2 + 7 H+ + 7 NADH + Diphosphate  (cytosol)
   MetaNetX MNXR99247

4. Fatty acid oxidation (n-C16:0)
   ATP + 8 CoA + 7 FAD + 7 H2O + Hexadecanoate (n-C16:0) + 7 NAD+ → 8 Acetyl-CoA + AMP + 7 FADH2 + 7 H+ + 7 NADH + Diphosphate  (cytosol)
   MetaNetX MNXR99257

5. Fatty acid oxidation (octadecanoate)
   ATP + 9 CoA + 8 FAD + 8 H2O + 8 NAD+ + Octadecanoate (n-C18:0) → 9 Acetyl-CoA + AMP + 8 FADH2 + 8 H+ + 8 NADH + Diphosphate  (cytosol)
   MetaNetX MNXR99259

6. Fatty acid synthase  n C100, EC 2.3.1.85
   3 H+ + Malonyl CoA + 2 NADPH + Octanoate (n-C8:0) → CO2 + CoA + Decanoate (n-C10:0) + H2O + 2 NADP+  (cytosol)
   MetaNetX MNXR99382

7. Fatty acid synthase  n C120, EC 2.3.1.85
   Decanoate (n-C10:0) + 3 H+ + Malonyl CoA + 2 NADPH → CO2 + CoA + Dodecanoate (n-C12:0) + H2O + 2 NADP+  (cytosol)
   MetaNetX MNXR99386

8. Fatty acid synthase  n C140, EC 2.3.1.85
   Dodecanoate (n-C12:0) + 3 H+ + Malonyl CoA + 2 NADPH → CO2 + CoA + H2O + 2 NADP+ + Tetradecanoate (n-C14:0)  (cytosol)
   Genes: k141_39_119
   MetaNetX MNXR99390